Vitamins and Cofactor Biosynthesis in an organism or community that the file does not name
Subsystem of SRR9275128.asm1 (Gibbons-Lab/2021_microbiome_course_data), a genome-scale metabolic model of an organism or community that the file does not name. It holds 5 reactions and 3 genes.
The model file names no subsystems; reactions are grouped by the subsystem or pathway that their identifiers have in BiGG, VMH, KEGG or MetaCyc, so a group may be only a fragment of its pathway.

1. Hydroxymethylpyrimidine kinase (CTP) (HMPK2)
   4-Amino-5-hydroxymethyl-2-methylpyrimidine + CTP => 4-Amino-2-methyl-5-phosphomethylpyrimidine + CDP + H+  (cytosol)
   Genes: k141_64_164

2. Hydroxymethylpyrimidine kinase (UTP) (HMPK3)
   4-Amino-5-hydroxymethyl-2-methylpyrimidine + UTP => 4-Amino-2-methyl-5-phosphomethylpyrimidine + H+ + UDP  (cytosol)
   Genes: k141_64_164

3. Hydroxymethylpyrimidine kinase (GTP) (HMPK4)
   4-Amino-5-hydroxymethyl-2-methylpyrimidine + GTP => 4-Amino-2-methyl-5-phosphomethylpyrimidine + GDP + H+  (cytosol)
   Genes: k141_64_164

4. 5,10-methylenetetrahydrofolate reductase (FADH2) (MTHFR), EC 1.7.99.5
   FADH2 + H+ + 5,10-Methylenetetrahydrofolate => 5-Methyltetrahydrofolate + FAD  (cytosol)
   Genes: k141_39_157

5. Phosphopantothenate-cysteine ligase (PPNCL), EC 6.3.2.5
   D-4'-Phosphopantothenate + CTP + L-Cysteine => N-((R)-4-Phosphopantothenoyl)-L-cysteine + CDP + H+ + Phosphate  (cytosol)
   Genes: k141_10_179